Pathway: Bacterial secretion system - Candidatus Karelsulcia muelleri SMDSEM
KEGG pathway sms03070
Organism: Candidatus Karelsulcia muelleri SMDSEM (Prokaryotes > Bacteria > Bacteroidota > Karelsulcia)
Derived from the reference map by orthology, which does not show that the pathway is active here.
Class: Environmental Information Processing > Membrane transport

[Genes]
  yidC (SMDSEM_003): putative inner membrane protein translocase component YidC [K03217]
  secA (SMDSEM_142): translocase secA [K03070; EC 7.4.2.8]
  SMDSEM_086: putative Sec-independent tatA/E protein translocase [K03116]
  tatC (SMDSEM_193): putative Sec-independent protein translocase TatC [K03118]
